One subsystem of AGORA2 Klebsiella pneumoniae subsp pneumoniae KPNIH4, a genome-scale metabolic model of Klebsiella pneumoniae subsp pneumoniae KPNIH4, version 2.01: 16 reactions and 34 genes.
Reactions are grouped by the subsystem they have in other AGORA2 strains.

1. 5-Hydroxy-L-Tryptophan Decarboxy-Lyase, EC 4.1.1.28
   5-hydroxy-L-tryptophan + H+ -> CO2 + Serotonin  (cytoplasm)
   Genes: KPNIH4_RS12270 or WP_004151857.1

2. 5-Hydroxykynurenamine Decarboxy-Lyase, EC 4.1.1.28
   5-hydroxykynurenine + H+ -> 5-Hydroxykynurenamine + CO2  (cytoplasm)
   Genes: KPNIH4_RS12270 or WP_004151857.1

3. Acetyl Coenzyme A C-Acetyltransferase, EC 2.3.1.9
   2 Acetyl-CoA <-> Acetoacetyl-CoA + CoA  (cytoplasm)
   Genes: WP_004151639.1 or KPNIH4_RS27470 or KPNIH4_RS06715 or KPNIH4_RS17030 or KPNIH4_RS10365 or KPNIH4_RS23295 or KPNIH4_RS06715 or KPNIH4_RS10365 or WP_002916052.1 or KPNIH4_RS22135 or WP_004151558.1 or WP_002913358.1 or KPNIH4_RS17030 or KPNIH4_RS27470 or WP_004151578.1 or WP_004151182.1 or KPNIH4_RS23295 or WP_004152058.1

4. anthranilate synthase, EC 4.1.3.27
   chorismate + L-glutamine -> anthranilate + L-glutamate + H+ + Pyruvate  (cytoplasm)
   Genes: 1087443.3.3370_2_5.peg or 1087443.3.3371_1.peg

5. anthranilate phosphoribosyltransferase, EC 2.4.2.18
   anthranilate + 5-Phospho-alpha-D-ribose 1-diphosphate -> Diphosphate + N-(5-Phospho-D-ribosyl)anthranilate  (cytoplasm)
   Genes: 1087443.3.3370_2_5.peg

6. phosphoribosylanthranilate isomerase, EC 5.3.1.24
   N-(5-Phospho-D-ribosyl)anthranilate <-> 1-(2-Carboxyphenylamino)-1-deoxy-D-ribulose 5-phosphate  (cytoplasm)
   Genes: 1087443.3.3369_9_6.peg

7. indole-3-glycerol-phosphate synthase, EC 4.1.1.48
   1-(2-Carboxyphenylamino)-1-deoxy-D-ribulose 5-phosphate + H+ -> C-(3-Indolyl)-glycerol 3-phosphate + CO2 + H2O  (cytoplasm)
   Genes: 1087443.3.3369_9_6.peg

8. tryptophan synthase (indoleglycerol phosphate), EC 4.2.1.20
   C-(3-Indolyl)-glycerol 3-phosphate + L-serine -> Glyceraldehyde 3-phosphate + H2O + L-tryptophan  (cytoplasm)
   Genes: 1087443.3.3367_10.peg or 1087443.3.3368_11.peg

9. (1S,2R)-1-C-(indol-3-yl)glycerol 3-phosphate, EC 4.2.1.20
   C-(3-Indolyl)-glycerol 3-phosphate <-> Glyceraldehyde 3-phosphate + Indole  (cytoplasm)
   Genes: (KPNIH4_RS11085 and KPNIH4_RS11080) or KPNIH4_RS23875

10. tryptophan synthase (indole), EC 4.2.1.122, 4.2.1.20
   Indole + L-serine -> H2O + L-tryptophan  (cytoplasm)
   Genes: (KPNIH4_RS11080 and KPNIH4_RS11085) or KPNIH4_RS23875

11. L-Tryptophan Decarboxy-Lyase, EC 4.1.1.28
   H+ + L-tryptophan -> CO2 + Tryptamine  (cytoplasm)
   Genes: KPNIH4_RS12270 or WP_004151857.1

12. anthranilate synthase 2, EC 4.1.3.27
   chorismate + Ammonium -> anthranilate + H2O + H+ + Pyruvate  (cytoplasm)
   Genes: KPNIH4_RS11070 and KPNIH4_RS0128535

13. 5-(2-Formylethyl)-4,6-dihydroxypicolinate: NADP+ Oxidoreductase
   5-(beta-Formylethyl)-4,6-dihydroxypicolinate + H2O + NADP+ <-> 5-(beta-Carboxyethyl)-4,6-dihydroxypicolinate + 2 H+ + NADPH  (cytoplasm)
   Genes: WP_002920570.1 or WP_002913227.1 or WP_002905425.1 or KPNIH4_RS21015 or KPNIH4_RS11515

14. 5-(2-Formylethyl)-4,6-dihydroxypicolinate: NAD+ Oxidoreductase
   5-(beta-Formylethyl)-4,6-dihydroxypicolinate + H2O + NAD+ <-> 5-(beta-Carboxyethyl)-4,6-dihydroxypicolinate + 2 H+ + NADH  (cytoplasm)
   Genes: WP_002920570.1 or WP_002913227.1 or WP_002905425.1 or KPNIH4_RS11515 or KPNIH4_RS21015

15. Catalase, EC 1.11.1.6
   2 3-hydroxyanthranilate + 4 O2 -> Cinnavalininate + 2 Hydrogen peroxide + 4 H+ + 2 superoxide  (cytoplasm)
   Genes: KPNIH4_RS11200 or KPNIH4_RS11785

16. Picolinic Acid Decarboxylase, EC 4.1.1.45
   cis,cis-2-amino-3-(3-oxoprop-1-enyl)but-2-enedioate + H+ -> 2-aminomuconate 6-semialdehyde(1-) + CO2  (cytoplasm)
   Genes: WP_002910719.1 or WP_002920331.1

Subsystem: Tryptophan metabolism